Cardiolipin Biosynthesis CL(22:5(7Z,10Z,13Z,16Z,19Z)/18:1(9Z)/16:0/16:0) (SMP0241424)

Organism: Homo sapiens
Category: Metabolite Pathway / Metabolic

Reactions among these elements
1. Dihydroxyacetone phosphate + NADH => Glycerol 3-phosphate + NAD; catalysed by Glycerol-3-phosphate dehydrogenase [NAD(+)], cytoplasmic (GPD1)
2. Clupanodonoyl-CoA + Glycerol 3-phosphate => Coenzyme A + LysoPA(22:5(7Z,10Z,13Z,16Z,19Z)/0:0); catalysed by Glycerol-3-phosphate acyltransferase (GPAM)
3. LysoPA(22:5(7Z,10Z,13Z,16Z,19Z)/0:0) + Oleoyl-CoA => PA(22:5(7Z,10Z,13Z,16Z,19Z)/18:1(9Z)) + Coenzyme A; catalysed by 1-Acyl-sn-glycerol-3-phosphate acyltransferase epsilon (AGPAT5)
4. Cytidine triphosphate + PA(22:5(7Z,10Z,13Z,16Z,19Z)/18:1(9Z)) => Pyrophosphate + CDP-DG(22:5(7Z,10Z,13Z,16Z,19Z)/18:1(9Z)); catalysed by Phosphatidate cytidylyltransferase 2 (CDS2)
5. CDP-DG(22:5(7Z,10Z,13Z,16Z,19Z)/18:1(9Z)) + Glycerol 3-phosphate => PGP(22:5(7Z,10Z,13Z,16Z,19Z)/18:1(9Z)) + Cytidine monophosphate; catalysed by CDP-diacylglycerol--glycerol-3-phosphate 3-phosphatidyltransferase, mitochondrial (PGS1)

Proteins
Glycerol-3-phosphate dehydrogenase [NAD(+)], cytoplasmic (GPD1, P21695); 1-Acyl-sn-glycerol-3-phosphate acyltransferase epsilon (AGPAT5, Q9NUQ2); Phosphatidate cytidylyltransferase 2 (CDS2, O95674); CDP-diacylglycerol--glycerol-3-phosphate 3-phosphatidyltransferase, mitochondrial (PGS1, Q32NB8); Phosphatidylglycerophosphatase and protein-tyrosine phosphatase 1 (PTPMT1, Q8WUK0); Cardiolipin synthase (CRLS1, Q9UJA2); Glycerol-3-phosphate acyltransferase

Genes in the diagram
GPAM

Metabolites
CDP-DG(16:0/16:0); CDP-DG(22:5(7Z,10Z,13Z,16Z,19Z)/18:1(9Z)); Clupanodonoyl-CoA; Coenzyme A; Cytidine monophosphate; Cytidine triphosphate; Dihydroxyacetone phosphate; Glycerol 3-phosphate; Hydrogen Ion; LysoPA(22:5(7Z,10Z,13Z,16Z,19Z)/0:0); NAD; NADH; Oleoyl-CoA; PA(22:5(7Z,10Z,13Z,16Z,19Z)/18:1(9Z)); PG(16:0/16:0); PGP(22:5(7Z,10Z,13Z,16Z,19Z)/18:1(9Z)); Phosphate; Pyrophosphate; Water

Summary
Cardiolipin (CL) is an important component of the inner mitochondrial membrane where it constitutes about 20% of the total lipid composition. It is essential for the optimal function of numerous enzymes that are involved in mitochondrial energy metabolism (Wikipedia). Cardiolipin biosynthesis occurs mainly in the mitochondria, but there also exists an alternative synthesis route for CDP-diacylglycerol that takes place in the endoplasmic reticulum. This second route may supplement this pathway. All membrane-localized enzymes are coloured dark green in the image. First, dihydroxyacetone phosphate (or glycerone phosphate) from glycolysis is used by the cytosolic enzyme glycerol-3-phosphate dehydrogenase [NAD(+)] to synthesize sn-glycerol 3-phosphate. Second, the mitochondrial outer membrane enzyme glycerol-3-phosphate acyltransferase esterifies an acyl-group to the sn-1 position of sn-glycerol 3-phosphate to form 1-acyl-sn-glycerol 3-phosphate (lysophosphatidic acid or LPA). Third, the enzyme 1-acyl-sn-glycerol-3-phosphate acyltransferase converts LPA into phosphatidic acid (PA or 1,2-diacyl-sn-glycerol 3-phosphate) by esterifying an acyl-group to the sn-2 position of the glycerol backbone. PA is then transferred to the inner mitochondrial membrane to continue cardiolipin synthesis. Fourth, magnesium-dependent phosphatidate cytidylyltransferase catalyzes the conversion of PA into CDP-diacylglycerol. Fifth, CDP-diacylglycerol--glycerol-3-phosphate 3-phosphatidyltransferase synthesizes phosphatidylglycerophosphate (PGP). Sixth, phosphatidylglycerophosphatase and protein-tyrosine phosphatase dephosphorylates PGP to form phosphatidylglycerol (PG). Last, cardiolipin synthase catalyzes the synthesis of cardiolipin by transferring a phosphatidyl group from a second CDP-diacylglycerol to PG. It requires a divalent metal cation cofactor.

References
PMID 16678169, PMID 21173190, PMID 22409430, PMID 16460752, PMID 24549054, PMID 7772607, PMID 14702039, PMID 17974005